A KEGG organism pathway
Organism: Kitasatospora sp. NA04385 (Prokaryotes > Bacteria > Actinomycetota > Kitasatospora)
Genes are placed on KEGG's reference pathway by orthology. The organism may not use every step.
Only part of this genome's gene assignments is listed here.

## Reaction sequence 1 (genes listed for only part of it)
1) D-Glucose 1-phosphate => dTDP-glucose. dTTP + D-Glucose 1-phosphate <=> Diphosphate + dTDP-glucose (R02328, EC 2.7.7.24). Catalysed by glucose-1-phosphate thymidylyltransferase: HUT16_23730.
2) dTDP-glucose => dTDP-4-oxo-6-deoxy-D-glucose. dTDP-glucose <=> dTDP-4-oxo-6-deoxy-D-glucose + H2O (R06513, EC 4.2.1.46). Catalysed by dTDP-glucose 4,6-dehydratase: HUT16_31010.
3) dTDP-4-oxo-6-deoxy-D-glucose <=> dTDP-4-dehydro-beta-L-rhamnose (R06514, EC 5.1.3.13). Catalysed by dTDP-4-dehydrorhamnose 3,5-epimerase: HUT16_23805.
4) dTDP-4-dehydro-beta-L-rhamnose => dTDP-L-rhamnose. Reaction R02777.

## Further reactions
  dTDP-4-oxo-2,6-dideoxy-D-glucose => dTDP-4-oxo-2,3,6-trideoxy-D-glucose. dTDP-4-oxo-2,6-dideoxy-D-glucose + Reduced ferredoxin + H+ <=> dTDP-4-oxo-2,3,6-trideoxy-D-glucose + H2O + Oxidized ferredoxin (R08930, EC 4.2.1.164). Catalysed by dTDP-4-dehydro-2,6-dideoxy-D-glucose 3-dehydratase: rfbH (HUT16_23820).
  dTDP-6-deoxy-beta-L-talose <=> dTDP-L-rhamnose (R10279, EC 5.1.3.25). Catalysed by dTDP-L-rhamnose 4-epimerase: HUT16_00250.

This pathway is Polyketide sugar unit biosynthesis - Kitasatospora sp. NA04385.
KEGG pathway kis00523
Class: Metabolism > Metabolism of terpenoids and polyketides
